One subsystem of AGORA2 Clostridioides difficile M120, a genome-scale metabolic model of Clostridioides difficile M120, version 2.01: 5 reactions and 5 genes.

1. 4-Carboxy-2-hydroxymuconate semialdehyde Hydrolase
   4-Carboxy-2-hydroxymuconate semialdehyde + H2O ⇌ 4-Carboxy-2-oxo-4-pentenoate + Formate + H+  (cytosol)
   Genes: CDIFFM120_RS17905 or WP_003421289.1

2. 4-hydroxy-3-polyprenylbenzoate carboxy-lyase
   2-Polyprenylphenol + CO2 ⇌ 4-Hydroxy-3-polyprenylbenzoate + H+  (cytosol)
   Genes: WP_003416436.1

3. muconate cycloisomerase, EC 5.5.1.1
   cis,cis-Muconate + H+ ⇌ mucolactone  (cytosol)
   Genes: CDIFFM120_RS07705
   MetaNetX MNXR3656

4. 4-Oxalocrotonate decarboxylase
   H2O + H+ + 4-Oxalocrotonate ⇌ 4-Hydroxy-2-oxopentanoate + CO2  (cytosol)
   Genes: WP_003416436.1

5. 3-oxoadipate enol-lactone hydrolase, EC 3.1.1.24
   5-Oxo-4,5-dihydrofuran-2-acetate + H2O → 3-Oxoadipate + H+  (cytosol)
   Genes: CDIFFM120_RS04135
   MetaNetX MNXR4008

Subsystem: Benzoate degradation